iEZ481_2024 (JuBiotech/Supplement_to_Heinzel_et_al._MaxEnt_2024): Glycine and Serine Metabolism
Organism: an organism or community that the file does not name
5 reactions and 5 genes.

1. serA
   nad + 3pg → h + nadh + 3php  (cytoplasm)
   Genes: serA

2. serC
   glu-L + 3php → akg + pser-L  (cytoplasm)
   Genes: serC

3. serB
   h2o + pser-L → 3 h + pi + ser-L  (cytoplasm)
   Genes: serB

4. sdaA
   ser-L ⇌ pyr + nh3  (cytoplasm)
   Genes: sdaA

5. glyA
   ser-L + thf ⇌ h2o + gly + mlthf  (cytoplasm)
   Genes: glyA